# Metabolic pathways - Streptomyces calvus (part 4 of 9)
KEGG pathway sast01100
Organism: Streptomyces calvus (Prokaryotes > Bacteria > Actinomycetota > Streptomyces)
Derived from the reference map by orthology, which does not show that the pathway is active here.

Lysine degradation, bacteria, L-lysine => glutarate => succinate/acetyl-CoA (module M00957, partly present)
8. Glutaryl-CoA <=> Crotonoyl-CoA. Glutaryl-CoA + Electron-transferring flavoprotein <=> Crotonoyl-CoA + Reduced electron-transferring flavoprotein + CO2 (R02488, EC 1.3.8.6). Catalysed by glutaryl-CoA dehydrogenase: CD934_26985.
9. Crotonoyl-CoA <=> (S)-3-Hydroxybutanoyl-CoA. Reaction R03026 (CD934_09765, CD934_03405), as in step 26 of module M00087.
10. (S)-3-Hydroxybutanoyl-CoA <=> Acetoacetyl-CoA. Reaction R01975 (CD934_03405), as in step 27 of module M00087.
11. Acetoacetyl-CoA <=> Acetyl-CoA. Reaction R00238 (CD934_03410, CD934_10115, CD934_17755, CD934_19940, CD934_06450, CD934_29160), as in step 28 of module M00087.

Leucine degradation, leucine => acetoacetate + acetyl-CoA (module M00036, partly present)
1. L-Leucine <=> 4-Methyl-2-oxopentanoate. L-Leucine + 2-Oxoglutarate <=> 4-Methyl-2-oxopentanoate + L-Glutamate (R01090, EC 2.6.1.42). Catalysed by branched-chain amino acid aminotransferase: CD934_06650, CD934_09400, CD934_28025.
2. 4-Methyl-2-oxopentanoate + Enzyme N6-(lipoyl)lysine => [Dihydrolipoyllysine-residue (2-methylpropanoyl)transferase] S-(3-methylbutanoyl)dihydrolipoyllysine. 4-Methyl-2-oxopentanoate + Thiamin diphosphate <=> 3-Methyl-1-hydroxybutyl-ThPP + CO2 (R07601, EC 1.2.4.4). Catalysed by 2-oxoisovalerate dehydrogenase E1 component subunit alpha: pdhA (CD934_15390), pdhA (CD934_15455); 2-oxoisovalerate dehydrogenase E1 component subunit beta: CD934_15395, CD934_15460. Then: 3-Methyl-1-hydroxybutyl-ThPP + Enzyme N6-(lipoyl)lysine <=> [Dihydrolipoyllysine-residue (2-methylpropanoyl)transferase] S-(3-methylbutanoyl)dihydrolipoyllysine + Thiamin diphosphate (R07602, EC 1.2.4.4). Catalysed by 2-oxoisovalerate dehydrogenase E1 component subunit alpha: pdhA; 2-oxoisovalerate dehydrogenase E1 component subunit beta: CD934_15395, CD934_15460.
3. [Dihydrolipoyllysine-residue (2-methylpropanoyl)transferase] S-(3-methylbutanoyl)dihydrolipoyllysine <=> 3-Methylbutanoyl-CoA + Enzyme N6-(dihydrolipoyl)lysine. 3-Methylbutanoyl-CoA + Enzyme N6-(dihydrolipoyl)lysine <=> CoA + [Dihydrolipoyllysine-residue (2-methylpropanoyl)transferase] S-(3-methylbutanoyl)dihydrolipoyllysine (R04097, EC 2.3.1.168). Catalysed by 2-oxoisovalerate dehydrogenase E2 component (dihydrolipoyl transacylase): CD934_15400, CD934_15465.
4. Enzyme N6-(dihydrolipoyl)lysine <=> Enzyme N6-(lipoyl)lysine. Reaction R07618 (lpdA), as in step 6 of module M00009.
5. From the product of step 3: 3-Methylbutanoyl-CoA <=> 3-Methylcrotonyl-CoA. 3-Methylbutanoyl-CoA + FAD <=> 3-Methylcrotonyl-CoA + FADH2 (R04095, EC 1.3.8.7). Catalysed by acyl-CoA dehydrogenase: CD934_27240.
6. 3-Methylcrotonyl-CoA <=> 3-Methylglutaconyl-CoA. ATP + 3-Methylcrotonyl-CoA + HCO3- <=> ADP + Orthophosphate + 3-Methylglutaconyl-CoA (R04138, EC 6.4.1.4). Catalysed by 3-methylcrotonyl-CoA carboxylase alpha subunit: CD934_21360; 3-methylcrotonyl-CoA carboxylase beta subunit: CD934_21365.
7. 3-Methylglutaconyl-CoA <=> (S)-3-Hydroxy-3-methylglutaryl-CoA. Reaction R02085. No gene is listed for this step.
8. (S)-3-Hydroxy-3-methylglutaryl-CoA <=> Acetoacetate. (S)-3-Hydroxy-3-methylglutaryl-CoA <=> Acetyl-CoA + Acetoacetate (R01360, EC 4.1.3.4). Catalysed by hydroxymethylglutaryl-CoA lyase: CD934_21355.

Methionine biosynthesis, aspartate => homoserine => methionine (module M00017, partly present)
1. L-Aspartate <=> 4-Phospho-L-aspartate. Reaction R00480 (CD934_16415), as in step 1 of module M00016.
2. 4-Phospho-L-aspartate <=> L-Aspartate 4-semialdehyde. Reaction R02291 (CD934_16420, CD934_22085), as in step 2 of module M00016.
3. L-Aspartate 4-semialdehyde <=> L-Homoserine. Reaction R01773 (CD934_10330), as in step 3 of module M00018. Alternatively: Reaction R01775 (CD934_10330), as in step 3 of module M00018.
4. L-Homoserine <=> O-Succinyl-L-homoserine. Reaction R01777. No gene is listed for this step.
5. O-Succinyl-L-homoserine <=> L-Cystathionine. O-Succinyl-L-homoserine + L-Cysteine <=> L-Cystathionine + Succinate (R03260, EC 2.5.1.48). Catalysed by cystathionine gamma-synthase: CD934_12040.
6. From the product of step 3: L-Homoserine <=> O-Phospho-L-homoserine. Reaction R01771 (CD934_10320), as in step 4 of module M00018.
7. O-Phospho-L-homoserine <=> L-Cystathionine. Reaction R13363. No gene is listed for this step.
8. L-Cystathionine <=> L-Homocysteine. L-Cystathionine + H2O <=> L-Homocysteine + Ammonia + Pyruvate (R01286, EC 4.4.1.13). Catalysed by cysteine-S-conjugate beta-lyase: CD934_32165.
9. L-Homocysteine <=> L-Methionine. 5-Methyltetrahydrofolate + L-Homocysteine <=> Tetrahydrofolate + L-Methionine (R00946, EC 2.1.1.13). Catalysed by 5-methyltetrahydrofolate--homocysteine methyltransferase: metH (CD934_27420).

Phenylacetate degradation, phenylaxetate => acetyl-CoA/succinyl-CoA (module M00878, partly present)
1. Phenylacetic acid <=> Phenylacetyl-CoA. ATP + Phenylacetic acid + CoA <=> AMP + Diphosphate + Phenylacetyl-CoA (R02539, EC 6.2.1.30). Catalysed by phenylacetate-CoA ligase: paaF (CD934_02390).
2. Phenylacetyl-CoA <=> 2-(1,2-Epoxy-1,2-dihydrophenyl)acetyl-CoA. Phenylacetyl-CoA + Oxygen + NADPH + H+ <=> 2-(1,2-Epoxy-1,2-dihydrophenyl)acetyl-CoA + H2O + NADP+ (R09838, EC 1.14.13.149). Catalysed by ring-1,2-phenylacetyl-CoA epoxidase subunit PaaB: CD934_15345; ring-1,2-phenylacetyl-CoA epoxidase subunit PaaC: paaI (CD934_15340), paaI (CD934_28960); ring-1,2-phenylacetyl-CoA epoxidase subunit PaaD: paaJ (CD934_15335), paaJ (CD934_28965); ring-1,2-phenylacetyl-CoA epoxidase subunit PaaE: CD934_15330, CD934_28970.
3. 2-(1,2-Epoxy-1,2-dihydrophenyl)acetyl-CoA <=> 2-Oxepin-2(3H)-ylideneacetyl-CoA (R09837, EC 5.3.3.18). Catalysed by 2-(1,2-epoxy-1,2-dihydrophenyl)acetyl-CoA isomerase: CD934_11190.
4. 2-Oxepin-2(3H)-ylideneacetyl-CoA <=> 3-Oxo-5,6-dehydrosuberyl-CoA semialdehyde. Reaction R09836. No gene is listed for this step.
5. 3-Oxo-5,6-dehydrosuberyl-CoA semialdehyde <=> 3-Oxo-5,6-dehydrosuberyl-CoA. Reaction R09820. No gene is listed for this step.
6. 3-Oxo-5,6-dehydrosuberyl-CoA <=> 5-Carboxy-2-pentenoyl-CoA. 3-Oxo-5,6-dehydrosuberyl-CoA + CoA <=> 5-Carboxy-2-pentenoyl-CoA + Acetyl-CoA (R09839, EC 2.3.1.223). Catalysed by 2-(1,2-epoxy-1,2-dihydrophenyl)acetyl-CoA isomerase: CD934_11190.
7. 5-Carboxy-2-pentenoyl-CoA <=> (3S)-3-Hydroxyadipyl-CoA. 5-Carboxy-2-pentenoyl-CoA + H2O <=> (3S)-3-Hydroxyadipyl-CoA (R06942, EC 4.2.1.17). Catalysed by enoyl-CoA hydratase: CD934_09765; 3-hydroxyacyl-CoA dehydrogenase / enoyl-CoA hydratase / 3-hydroxybutyryl-CoA epimerase: CD934_03405.
8. (3S)-3-Hydroxyadipyl-CoA <=> 3-Oxoadipyl-CoA. (3S)-3-Hydroxyadipyl-CoA + NAD+ <=> 3-Oxoadipyl-CoA + NADH + H+ (R06941, EC 1.1.1.157, 1.1.1.35). Catalysed by 3-hydroxybutyryl-CoA dehydrogenase: CD934_04570, CD934_10185, CD934_15375, CD934_27760; 3-hydroxyacyl-CoA dehydrogenase / enoyl-CoA hydratase / 3-hydroxybutyryl-CoA epimerase: CD934_03405.
9. 3-Oxoadipyl-CoA <=> Succinyl-CoA. Succinyl-CoA + Acetyl-CoA <=> CoA + 3-Oxoadipyl-CoA (R00829, EC 2.3.1.16). Catalysed by acetyl-CoA acyltransferase: CD934_06450, CD934_29160.

Shikimate pathway, phosphoenolpyruvate + erythrose-4P => chorismate (module M00022, partly present)
1. Phosphoenolpyruvate + D-Erythrose 4-phosphate <=> 2-Dehydro-3-deoxy-D-arabino-heptonate 7-phosphate. Phosphoenolpyruvate + D-Erythrose 4-phosphate + H2O <=> 2-Dehydro-3-deoxy-D-arabino-heptonate 7-phosphate + Orthophosphate (R01826, EC 2.5.1.54). Catalysed by 3-deoxy-7-phosphoheptulonate synthase: CD934_07155, CD934_24925.
2. 2-Dehydro-3-deoxy-D-arabino-heptonate 7-phosphate <=> 3-Dehydroquinate. 2-Dehydro-3-deoxy-D-arabino-heptonate 7-phosphate <=> 3-Dehydroquinate + Orthophosphate (R03083, EC 4.2.3.4). Catalysed by 3-dehydroquinate synthase: CD934_28295.
3. 3-Dehydroquinate <=> 3-Dehydroshikimate. 3-Dehydroquinate <=> 3-Dehydroshikimate + H2O (R03084, EC 4.2.1.10). Catalysed by 3-dehydroquinate dehydratase II: aroQ (CD934_25805).
4. 3-Dehydroshikimate <=> Shikimate. Reaction R02413. No gene is listed for this step.
5. Shikimate <=> Shikimate 3-phosphate. ATP + Shikimate <=> ADP + Shikimate 3-phosphate (R02412, EC 2.7.1.71). Catalysed by shikimate kinase: CD934_28290.
6. Shikimate 3-phosphate <=> 5-O-(1-Carboxyvinyl)-3-phosphoshikimate. Phosphoenolpyruvate + Shikimate 3-phosphate <=> Orthophosphate + 5-O-(1-Carboxyvinyl)-3-phosphoshikimate (R03460, EC 2.5.1.19). Catalysed by 3-phosphoshikimate 1-carboxyvinyltransferase: aroA (CD934_10820).
7. 5-O-(1-Carboxyvinyl)-3-phosphoshikimate <=> Chorismate. 5-O-(1-Carboxyvinyl)-3-phosphoshikimate <=> Chorismate + Orthophosphate (R01714, EC 4.2.3.5). Catalysed by chorismate synthase: aroC (CD934_28285).

Tryptophan biosynthesis, chorismate => tryptophan (module M00023, partly present)
1. Chorismate <=> Anthranilate. Chorismate + Ammonia <=> Anthranilate + Pyruvate + H2O (R00985, EC 4.1.3.27). Catalysed by anthranilate synthase component I: CD934_25320. Alternatively: Chorismate + L-Glutamine <=> Anthranilate + Pyruvate + L-Glutamate (R00986, EC 4.1.3.27). Catalysed by anthranilate synthase component I: CD934_25320.
2. Anthranilate <=> N-(5-Phospho-D-ribosyl)anthranilate. N-(5-Phospho-D-ribosyl)anthranilate + Diphosphate <=> Anthranilate + 5-Phospho-alpha-D-ribose 1-diphosphate (R01073, EC 2.4.2.18). Catalysed by anthranilate phosphoribosyltransferase: trpD (CD934_24755).
3. N-(5-Phospho-D-ribosyl)anthranilate <=> 1-(2-Carboxyphenylamino)-1-deoxy-D-ribulose 5-phosphate (R03509, EC 5.3.1.24). Catalysed by phosphoribosyl isomerase A: CD934_25290.
4. 1-(2-Carboxyphenylamino)-1-deoxy-D-ribulose 5-phosphate <=> Indoleglycerol phosphate. 1-(2-Carboxyphenylamino)-1-deoxy-D-ribulose 5-phosphate <=> Indoleglycerol phosphate + CO2 + H2O (R03508, EC 4.1.1.48). Catalysed by indole-3-glycerol phosphate synthase: CD934_25340.
5. Indoleglycerol phosphate <=> L-Tryptophan. L-Serine + Indoleglycerol phosphate <=> L-Tryptophan + D-Glyceraldehyde 3-phosphate + H2O (R02722, EC 4.2.1.20). Catalysed by tryptophan synthase alpha chain: CD934_25355; tryptophan synthase beta chain: trpB (CD934_25350).

Riboflavin biosynthesis, plants and bacteria, GTP => riboflavin/FMN/FAD (module M00125, partly present)
1. GTP <=> 2,5-Diamino-6-(5-phospho-D-ribosylamino)pyrimidin-4(3H)-one. GTP + 4 H2O <=> Formate + 2,5-Diamino-6-(5-phospho-D-ribosylamino)pyrimidin-4(3H)-one + 2 Orthophosphate (R00425, EC 3.5.4.25). Catalysed by GTP cyclohydrolase II: ribA (CD934_03865); 3,4-dihydroxy 2-butanone 4-phosphate synthase / GTP cyclohydrolase II: CD934_28505.
2. 2,5-Diamino-6-(5-phospho-D-ribosylamino)pyrimidin-4(3H)-one <=> 5-Amino-6-(5'-phosphoribosylamino)uracil. Reaction R03459. No gene is listed for this step.
3. 5-Amino-6-(5'-phosphoribosylamino)uracil <=> 5-Amino-6-(5'-phospho-D-ribitylamino)uracil. Reaction R03458. No gene is listed for this step.
4. 5-Amino-6-(5'-phospho-D-ribitylamino)uracil <=> 5-Amino-6-(1-D-ribitylamino)uracil. Reaction R07280. No gene is listed for this step.
5. New starting compound: D-Ribulose 5-phosphate <=> L-3,4-Dihydroxybutan-2-one 4-phosphate. D-Ribulose 5-phosphate <=> L-3,4-Dihydroxybutan-2-one 4-phosphate + Formate (R07281, EC 4.1.99.12). Catalysed by 3,4-dihydroxy 2-butanone 4-phosphate synthase / GTP cyclohydrolase II: CD934_28505.
6. 5-Amino-6-(1-D-ribitylamino)uracil + L-3,4-Dihydroxybutan-2-one 4-phosphate <=> 6,7-Dimethyl-8-(D-ribityl)lumazine. 5-Amino-6-(1-D-ribitylamino)uracil + L-3,4-Dihydroxybutan-2-one 4-phosphate <=> 6,7-Dimethyl-8-(D-ribityl)lumazine + 2 H2O + Orthophosphate (R04457, EC 2.5.1.78). Catalysed by 6,7-dimethyl-8-ribityllumazine synthase: CD934_28510.
7. 6,7-Dimethyl-8-(D-ribityl)lumazine <=> Riboflavin. 2 6,7-Dimethyl-8-(D-ribityl)lumazine <=> Riboflavin + 5-Amino-6-(1-D-ribitylamino)uracil (R00066, EC 2.5.1.9). Catalysed by riboflavin synthase: CD934_28495.
8. Riboflavin <=> FMN. ATP + Riboflavin <=> ADP + FMN (R00549, EC 2.7.1.26). Catalysed by riboflavin kinase / FMN adenylyltransferase: ribF (CD934_08520).
9. FMN <=> FAD. ATP + FMN <=> Diphosphate + FAD (R00161, EC 2.7.7.2). Catalysed by riboflavin kinase / FMN adenylyltransferase: ribF.

De novo pyrimidine biosynthesis, glutamine (+ PRPP) => UMP (module M00051, partly present)
1. L-Glutamine <=> Carbamoyl phosphate. Reaction R00575 (carB, CD934_28345), as in step 2 of module M00978.
2. Carbamoyl phosphate <=> N-Carbamoyl-L-aspartate. Carbamoyl phosphate + L-Aspartate <=> Orthophosphate + N-Carbamoyl-L-aspartate (R01397, EC 2.1.3.2). Catalysed by aspartate carbamoyltransferase catalytic subunit: CD934_28330.
3. N-Carbamoyl-L-aspartate <=> (S)-Dihydroorotate. (S)-Dihydroorotate + H2O <=> N-Carbamoyl-L-aspartate (R01993, EC 3.5.2.3). Catalysed by dihydroorotase: CD934_28335.
4. (S)-Dihydroorotate <=> Orotate. (S)-Dihydroorotate + Quinone <=> Orotate + Hydroquinone (R01868, EC 1.3.5.2). Catalysed by dihydroorotate dehydrogenase: CD934_28355.
5. Orotate + 5-Phospho-alpha-D-ribose 1-diphosphate <=> Orotidine 5'-phosphate. Orotidine 5'-phosphate + Diphosphate <=> Orotate + 5-Phospho-alpha-D-ribose 1-diphosphate (R01870, EC 2.4.2.10). Catalysed by orotate phosphoribosyltransferase: CD934_16225.
6. Orotidine 5'-phosphate <=> UMP. Orotidine 5'-phosphate <=> UMP + CO2 (R00965, EC 4.1.1.23). Catalysed by orotidine-5'-phosphate decarboxylase: pyrF (CD934_28360).

F420 biosynthesis, archaea (module M00378, partly present)
1. 5-Amino-6-(1-D-ribitylamino)uracil <=> 5-Amino-5-(4-hydroxybenzyl)-6-(D-ribitylimino)-5,6-dihydrouracil. 5-Amino-6-(1-D-ribitylamino)uracil + L-Tyrosine + S-Adenosyl-L-methionine <=> 5-Amino-5-(4-hydroxybenzyl)-6-(D-ribitylimino)-5,6-dihydrouracil + Iminoglycine + L-Methionine + 5'-Deoxyadenosine (R12161, EC 2.5.1.147). Catalysed by FO synthase: fbiC (CD934_19070).
2. 5-Amino-5-(4-hydroxybenzyl)-6-(D-ribitylimino)-5,6-dihydrouracil <=> 7,8-Didemethyl-8-hydroxy-5-deazariboflavin. 5-Amino-5-(4-hydroxybenzyl)-6-(D-ribitylimino)-5,6-dihydrouracil + S-Adenosyl-L-methionine <=> 7,8-Didemethyl-8-hydroxy-5-deazariboflavin + Ammonia + L-Methionine + 5'-Deoxyadenosine (R12162, EC 4.3.1.32). Catalysed by FO synthase: fbiC.
3. New starting compound: (2S)-2-Phospholactate <=> (2S)-Lactyl-2-diphospho-5'-guanosine. (2S)-2-Phospholactate + GTP <=> (2S)-Lactyl-2-diphospho-5'-guanosine + Diphosphate (R09397, EC 2.7.7.68). Catalysed by 2-phospho-L-lactate/phosphoenolpyruvate guanylyltransferase: cofC (CD934_09205).
4. (2S)-Lactyl-2-diphospho-5'-guanosine + 7,8-Didemethyl-8-hydroxy-5-deazariboflavin <=> Coenzyme F420-0. 7,8-Didemethyl-8-hydroxy-5-deazariboflavin + (2S)-Lactyl-2-diphospho-5'-guanosine <=> Coenzyme F420-0 + GMP (R09398, EC 2.7.8.28). Catalysed by LPPG:FO 2-phospho-L-lactate transferase: CD934_20165.
5. Coenzyme F420-0 <=> Coenzyme F420-1. Coenzyme F420-0 + GTP + L-Glutamate <=> Coenzyme F420-1 + GDP + Orthophosphate (R09399, EC 6.3.2.31). Catalysed by dehydro coenzyme F420 reductase / coenzyme F420-0:L-glutamate ligase / coenzyme F420-1:gamma-L-glutamate ligase: CD934_20160.
6. Coenzyme F420-1 <=> Coenzyme F420. Coenzyme F420-1 + GTP + L-Glutamate <=> Coenzyme F420 + GDP + Orthophosphate (R09400, EC 6.3.2.34). Catalysed by dehydro coenzyme F420 reductase / coenzyme F420-0:L-glutamate ligase / coenzyme F420-1:gamma-L-glutamate ligase: CD934_20160.

Pimeloyl-ACP biosynthesis, BioC-BioH pathway, malonyl-ACP => pimeloyl-ACP (module M00572, partly present)
1. Malonyl-[acyl-carrier protein] <=> Malonyl-[acp] methyl ester. Reaction R09543. No gene is listed for this step.
2. Malonyl-[acp] methyl ester <=> 3-Ketoglutaryl-[acp] methyl ester. Malonyl-[acp] methyl ester + Malonyl-[acyl-carrier protein] <=> 3-Ketoglutaryl-[acp] methyl ester + CO2 + Acyl-carrier protein (R10115, EC 2.3.1.179). Catalysed by 3-oxoacyl-[acyl-carrier-protein] synthase II: CD934_10410, fabF (CD934_23275), CD934_23895, CD934_23900, CD934_24010, CD934_24020.
3. 3-Ketoglutaryl-[acp] methyl ester <=> 3-Hydroxyglutaryl-[acp] methyl ester. 3-Ketoglutaryl-[acp] methyl ester + NADPH + H+ <=> 3-Hydroxyglutaryl-[acp] methyl ester + NADP+ (R10116, EC 1.1.1.100). Catalysed by 3-oxoacyl-[acyl-carrier protein] reductase: CD934_05070, CD934_05225, CD934_17750, fabG (CD934_24045), CD934_26510, fabG (CD934_26595), CD934_29065, CD934_29335, CD934_32965.
4. 3-Hydroxyglutaryl-[acp] methyl ester <=> Enoylglutaryl-[acp] methyl ester. 3-Hydroxyglutaryl-[acp] methyl ester <=> Enoylglutaryl-[acp] methyl ester + H2O (R10117, EC 4.2.1.59). Catalysed by 3-hydroxyacyl-[acyl-carrier-protein] dehydratase: CD934_24035, CD934_24040.
5. Enoylglutaryl-[acp] methyl ester <=> Glutaryl-[acp] methyl ester. Reaction R10118. No gene is listed for this step.
6. Glutaryl-[acp] methyl ester <=> 3-Ketopimeloyl-[acp] methyl ester. Glutaryl-[acp] methyl ester + Malonyl-[acyl-carrier protein] <=> 3-Ketopimeloyl-[acp] methyl ester + CO2 + Acyl-carrier protein (R10119, EC 2.3.1.179). Catalysed by 3-oxoacyl-[acyl-carrier-protein] synthase II: CD934_10410, fabF, CD934_23895, CD934_23900, CD934_24010, CD934_24020.
7. 3-Ketopimeloyl-[acp] methyl ester <=> 3-Hydroxypimeloyl-[acp] methyl ester. 3-Ketopimeloyl-[acp] methyl ester + NADPH + H+ <=> 3-Hydroxypimeloyl-[acp] methyl ester + NADP+ (R10120, EC 1.1.1.100). Catalysed by 3-oxoacyl-[acyl-carrier protein] reductase: CD934_05070, CD934_05225, CD934_17750, fabG, CD934_26510, CD934_29065, CD934_29335, CD934_32965.
8. 3-Hydroxypimeloyl-[acp] methyl ester <=> Enoylpimeloyl-[acp] methyl ester. 3-Hydroxypimeloyl-[acp] methyl ester <=> Enoylpimeloyl-[acp] methyl ester + H2O (R10121, EC 4.2.1.59). Catalysed by 3-hydroxyacyl-[acyl-carrier-protein] dehydratase: CD934_24035, CD934_24040.
9. Enoylpimeloyl-[acp] methyl ester <=> Pimeloyl-[acyl-carrier protein] methyl ester. Reaction R10122. No gene is listed for this step.
10. Pimeloyl-[acyl-carrier protein] methyl ester <=> Pimeloyl-[acyl-carrier protein]. Reaction R09725. No gene is listed for this step.

Thiamine biosynthesis, prokaryotes, AIR (+ DXP/glycine) => TMP/TPP (module M00895, partly present)
1. Sulfur-carrier protein <=> Adenylyl-[sulfur-carrier protein]. Reaction R07459. No gene is listed for this step.
2. Adenylyl-[sulfur-carrier protein] <=> Thiocarboxy-[sulfur-carrier protein]. Reaction R07461. No gene is listed for this step.
3. New starting compound: Glycine <=> Iminoglycine. Glycine + Oxygen <=> Iminoglycine + Hydrogen peroxide (R07463, EC 1.4.3.19). Catalysed by glycine oxidase: thiO (CD934_24965).
4. 1-Deoxy-D-xylulose 5-phosphate + Iminoglycine + Thiocarboxy-[sulfur-carrier protein] <=> 2-[(2R,5Z)-2-Carboxy-4-methylthiazol-5(2H)-ylidene]ethyl phosphate. 1-Deoxy-D-xylulose 5-phosphate + Iminoglycine + Thiocarboxy-[sulfur-carrier protein] <=> 2-[(2R,5Z)-2-Carboxy-4-methylthiazol-5(2H)-ylidene]ethyl phosphate + Sulfur-carrier protein + 2 H2O (R10247, EC 2.8.1.10). Catalysed by thiazole synthase: CD934_24955.
5. 2-[(2R,5Z)-2-Carboxy-4-methylthiazol-5(2H)-ylidene]ethyl phosphate <=> 2-(2-Carboxy-4-methylthiazol-5-yl)ethyl phosphate. Reaction R09977. No gene is listed for this step.
6. New starting compound: Aminoimidazole ribotide <=> 4-Amino-2-methyl-5-(phosphooxymethyl)pyrimidine. Aminoimidazole ribotide + S-Adenosyl-L-methionine <=> 4-Amino-2-methyl-5-(phosphooxymethyl)pyrimidine + 5'-Deoxyadenosine + L-Methionine + Formate + CO (R03472, EC 4.1.99.17). Catalysed by phosphomethylpyrimidine synthase: CD934_14880.
7. 4-Amino-2-methyl-5-(phosphooxymethyl)pyrimidine <=> 4-Amino-5-hydroxymethyl-2-methylpyrimidine diphosphate. ATP + 4-Amino-2-methyl-5-(phosphooxymethyl)pyrimidine <=> ADP + 4-Amino-5-hydroxymethyl-2-methylpyrimidine diphosphate (R04509, EC 2.7.4.7). Catalysed by hydroxymethylpyrimidine/phosphomethylpyrimidine kinase: thiD (CD934_09170).
8. 4-Amino-5-hydroxymethyl-2-methylpyrimidine diphosphate + 2-(2-Carboxy-4-methylthiazol-5-yl)ethyl phosphate <=> Thiamin monophosphate. 4-Amino-5-hydroxymethyl-2-methylpyrimidine diphosphate + 2-(2-Carboxy-4-methylthiazol-5-yl)ethyl phosphate <=> Thiamin monophosphate + Diphosphate + CO2 (R10712, EC 2.5.1.3). Catalysed by thiamine-phosphate pyrophosphorylase: CD934_24985.
9. Thiamin monophosphate <=> Thiamin diphosphate. ATP + Thiamin monophosphate <=> ADP + Thiamin diphosphate (R00617, EC 2.7.4.16). Catalysed by thiamine-monophosphate kinase: CD934_09175.

Trehalose biosynthesis, D-glucose-1P => trehalose (module M00565, partly present)
1. D-Glucose 1-phosphate <=> ADP-glucose. ATP + D-Glucose 1-phosphate <=> Diphosphate + ADP-glucose (R00948, EC 2.7.7.27). Catalysed by glucose-1-phosphate adenylyltransferase: glgC (CD934_31260).
2. ADP-glucose <=> Amylose. Reaction R02421. No gene is listed for this step.
3. Amylose <=> Starch (R02110, EC 2.4.1.18). Catalysed by 1,4-alpha-glucan branching enzyme: glgB (CD934_01935), glgB (CD934_09840).
4. Starch <=> Maltodextrin. Starch + n H2O <=> (n+1) Maltodextrin (R11261, EC 3.2.1.68). Catalysed by isoamylase: glgX (CD934_01905), glgX (CD934_09780).
5. Maltodextrin <=> 1-alpha-D-[(1->4)-alpha-D-Glucosyl](n-1)-alpha-D-glucopyranoside (R01824, EC 5.4.99.15). Catalysed by (1->4)-alpha-D-glucan 1-alpha-D-glucosylmutase: treY (CD934_06065).
6. 1-alpha-D-[(1->4)-alpha-D-Glucosyl](n-1)-alpha-D-glucopyranoside <=> alpha,alpha-Trehalose. 1-alpha-D-[(1->4)-alpha-D-Glucosyl](n-1)-alpha-D-glucopyranoside + H2O <=> alpha,alpha-Trehalose + Maltodextrin (R11256, EC 3.2.1.141). Catalysed by maltooligosyltrehalose trehalohydrolase: treZ (CD934_06090).

NAD biosynthesis, tryptophan => quinolinate => NAD (module M00912, partly present)
1. L-Tryptophan <=> L-Formylkynurenine. L-Tryptophan + Oxygen <=> L-Formylkynurenine (R00678, EC 1.13.11.11). Catalysed by tryptophan 2,3-dioxygenase: CD934_16245, CD934_28980.
2. L-Formylkynurenine <=> L-Kynurenine. Reaction R01959. No gene is listed for this step.
3. L-Kynurenine <=> 3-Hydroxy-L-kynurenine. Reaction R01960. No gene is listed for this step.
4. 3-Hydroxy-L-kynurenine <=> 3-Hydroxyanthranilate. 3-Hydroxy-L-kynurenine + H2O <=> 3-Hydroxyanthranilate + L-Alanine (R02668, EC 3.7.1.3). Catalysed by kynureninase: kynU (CD934_16250), CD934_28990.
5. 3-Hydroxyanthranilate <=> 2-Amino-3-carboxymuconate semialdehyde. Reaction R02665. No gene is listed for this step.
6. 2-Amino-3-carboxymuconate semialdehyde <=> Quinolinate. Quinolinate + H2O <=> 2-Amino-3-carboxymuconate semialdehyde (R04293). Non-enzymatic.
7. Quinolinate <=> Nicotinate D-ribonucleotide. Reaction R03348 (CD934_16995, nadC), as in step 3 of module M00115.
8. Nicotinate D-ribonucleotide <=> Deamino-NAD+. Reaction R03005 (CD934_22410), as in step 4 of module M00115.
9. Deamino-NAD+ <=> NAD+. Reaction R00257 (CD934_24330), as in step 5 of module M00115.

Pyrimidine degradation, uracil => beta-alanine, thymine => 3-aminoisobutanoate (module M00046, partly present)
1. Uracil <=> 5,6-Dihydrouracil. Reaction R00978 or R00977. No gene is listed for this step.
2. 5,6-Dihydrouracil <=> 3-Ureidopropionate. 5,6-Dihydrouracil + H2O <=> 3-Ureidopropionate (R02269, EC 3.5.2.2). Catalysed by dihydropyrimidinase: hydA (CD934_04830).
3. 3-Ureidopropionate <=> beta-Alanine. 3-Ureidopropionate + H2O <=> beta-Alanine + CO2 + Ammonia (R00905, EC 3.5.1.6). Catalysed by beta-ureidopropionase: CD934_04835, CD934_04850; beta-ureidopropionase / N-carbamoyl-L-amino-acid hydrolase: CD934_19990.
4. New starting compound: Thymine <=> (R)-5,6-Dihydrothymine. Reaction R01415 or R11026. No gene is listed for this step.
5. (R)-5,6-Dihydrothymine <=> (R)-3-Ureidoisobutyrate. (R)-5,6-Dihydrothymine + H2O <=> (R)-3-Ureidoisobutyrate (R03055, EC 3.5.2.2). Catalysed by dihydropyrimidinase: hydA.
6. (R)-3-Ureidoisobutyrate <=> (R)-3-Amino-2-methylpropanoate. (R)-3-Ureidoisobutyrate + H2O <=> (R)-3-Amino-2-methylpropanoate + CO2 + Ammonia (R04666, EC 3.5.1.6). Catalysed by beta-ureidopropionase: CD934_04835, CD934_04850; beta-ureidopropionase / N-carbamoyl-L-amino-acid hydrolase: CD934_19990.

Tyrosine degradation, tyrosine => homogentisate (module M00044, partly present)
1. L-Tyrosine <=> 3-(4-Hydroxyphenyl)pyruvate. L-Tyrosine + 2-Oxoglutarate <=> 3-(4-Hydroxyphenyl)pyruvate + L-Glutamate (R00734, EC 2.6.1.1, 2.6.1.9). Catalysed by aspartate aminotransferase: CD934_18420; histidinol-phosphate aminotransferase: hisC, CD934_25275, CD934_26370.
2. 3-(4-Hydroxyphenyl)pyruvate <=> Homogentisate. 3-(4-Hydroxyphenyl)pyruvate + Oxygen <=> Homogentisate + CO2 (R02521, EC 1.13.11.27). Catalysed by 4-hydroxyphenylpyruvate dioxygenase: hppD (CD934_20740).
3. Homogentisate <=> 4-Maleylacetoacetate. Homogentisate + Oxygen <=> 4-Maleylacetoacetate (R02519, EC 1.13.11.5). Catalysed by homogentisate 1,2-dioxygenase: hmgA (CD934_27110).
4. 4-Maleylacetoacetate <=> 4-Fumarylacetoacetate. Reaction R03181. No gene is listed for this step.
5. 4-Fumarylacetoacetate <=> Acetoacetate + Fumarate. Acetoacetate + Fumarate <=> 4-Fumarylacetoacetate + H2O (R01364, EC 3.7.1.2). Catalysed by fumarylacetoacetase: fahA (CD934_18130).

Fatty acid biosynthesis, initiation (module M00082, partly present)
1. Acetyl-CoA <=> Malonyl-CoA. ATP + Acetyl-CoA + HCO3- <=> ADP + Orthophosphate + Malonyl-CoA (R00742, EC 6.4.1.2). Catalysed by acetyl-CoA/propionyl-CoA/long-chain acyl-CoA carboxylase, biotin carboxylase, biotin carboxyl carrier protein: CD934_12135.
2. Malonyl-CoA <=> Malonyl-[acyl-carrier protein]. Malonyl-CoA + Acyl-carrier protein <=> CoA + Malonyl-[acyl-carrier protein] (R01626, EC 2.3.1.39). Catalysed by [acyl-carrier-protein] S-malonyltransferase: CD934_23290, CD934_24090.
3. From the substrate of step 1: Acetyl-CoA <=> Acetyl-[acyl-carrier protein]. Reaction R01624. No gene is listed for this step.
4. Acetyl-[acyl-carrier protein] + Malonyl-[acyl-carrier protein] <=> Acetoacetyl-[acp]. Acetyl-[acyl-carrier protein] + Malonyl-[acyl-carrier protein] <=> Acetoacetyl-[acp] + CO2 + Acyl-carrier protein (R04355, EC 2.3.1.179). Catalysed by 3-oxoacyl-[acyl-carrier-protein] synthase II: CD934_10410, fabF, CD934_23895, CD934_23900, CD934_24010, CD934_24020.
Alternative to steps 3-4: Acetyl-CoA + Malonyl-[acyl-carrier protein] <=> Acetoacetyl-[acp]. Acetyl-CoA + Malonyl-[acyl-carrier protein] <=> Acetoacetyl-[acp] + CoA + CO2 (R10707, EC 2.3.1.180). Catalysed by 3-oxoacyl-[acyl-carrier-protein] synthase III: CD934_04215, CD934_23285.

Semi-phosphorylative Entner-Doudoroff pathway, gluconate => glycerate-3P (module M00308, partly present)
1. D-Gluconic acid <=> 2-Dehydro-3-deoxy-D-gluconate. Reaction R01538. No gene is listed for this step.
2. 2-Dehydro-3-deoxy-D-gluconate <=> 2-Dehydro-3-deoxy-6-phospho-D-gluconate. ATP + 2-Dehydro-3-deoxy-D-gluconate <=> ADP + 2-Dehydro-3-deoxy-6-phospho-D-gluconate (R01541, EC 2.7.1.45). Catalysed by 2-dehydro-3-deoxygluconokinase: CD934_11810.
3. 2-Dehydro-3-deoxy-6-phospho-D-gluconate <=> D-Glyceraldehyde 3-phosphate + Pyruvate (R05605, EC 4.1.2.14). Catalysed by 2-dehydro-3-deoxyphosphogluconate aldolase / (4S)-4-hydroxy-2-oxoglutarate aldolase: CD934_23655.
4. D-Glyceraldehyde 3-phosphate <=> 3-Phospho-D-glyceroyl phosphate. Reaction R01061 (gap, CD934_02735), as in step 6 of module M00001.
5. 3-Phospho-D-glyceroyl phosphate <=> 3-Phospho-D-glycerate. Reaction R01512 (pgk), as in step 7 of module M00001.

Molybdenum cofactor biosynthesis, GTP => molybdenum cofactor (module M00880, partly present)
1. GTP <=> (8S)-3',8-Cyclo-7,8-dihydroguanosine 5'-triphosphate. GTP + S-Adenosyl-L-methionine + Reduced acceptor <=> (8S)-3',8-Cyclo-7,8-dihydroguanosine 5'-triphosphate + 5'-Deoxyadenosine + L-Methionine + Acceptor (R09394, EC 4.1.99.22). Catalysed by GTP 3',8-cyclase: CD934_26560.
2. (8S)-3',8-Cyclo-7,8-dihydroguanosine 5'-triphosphate <=> Precursor Z. (8S)-3',8-Cyclo-7,8-dihydroguanosine 5'-triphosphate + H2O <=> Precursor Z + Diphosphate (R11372, EC 4.6.1.17). Catalysed by cyclic pyranopterin monophosphate synthase: moaC (CD934_19440).
3. Precursor Z <=> Molybdopterin. Precursor Z + 2 Thiocarboxy-[sulfur-carrier protein] <=> Molybdopterin + 2 Sulfur-carrier protein (R09395, EC 2.8.1.12). Catalysed by molybdopterin synthase catalytic subunit: CD934_10895.
4. Molybdopterin <=> Adenylated molybdopterin. Reaction R09726. No gene is listed for this step.
5. Adenylated molybdopterin <=> Molybdoenzyme molybdenum cofactor. Adenylated molybdopterin + Molybdate <=> Molybdoenzyme molybdenum cofactor + AMP + H2O (R09735, EC 2.10.1.1). Catalysed by molybdopterin molybdotransferase: CD934_15410, CD934_19435.

Ergothioneine biosynthesis, bacteria, histidine => ergothioneine (module M01062, partly present)
1. L-Glutamate + L-Cysteine <=> gamma-L-Glutamyl-L-cysteine. ATP + L-Glutamate + L-Cysteine <=> ADP + Orthophosphate + gamma-L-Glutamyl-L-cysteine (R00894, EC 6.3.2.2). Catalysed by glutamate---cysteine ligase / carboxylate-amine ligase: CD934_01940, CD934_32535.
2. New starting compound: L-Histidine <=> Hercynine. L-Histidine + 3 S-Adenosyl-L-methionine + H+ <=> Hercynine + 3 S-Adenosyl-L-homocysteine (R01169, EC 2.1.1.44). Catalysed by L-histidine Nalpha-methyltransferase: egtD (CD934_31540).
3. gamma-L-Glutamyl-L-cysteine + Hercynine <=> gamma-L-Glutamyl-S-(hercyn-2-yl)-L-cysteine S-oxide. Hercynine + gamma-L-Glutamyl-L-cysteine + Oxygen <=> gamma-L-Glutamyl-S-(hercyn-2-yl)-L-cysteine S-oxide + H2O (R11013, EC 1.14.99.50). Catalysed by gamma-glutamyl hercynylcysteine S-oxide synthase: CD934_31550.
4. gamma-L-Glutamyl-S-(hercyn-2-yl)-L-cysteine S-oxide <=> S-(Hercyn-2-yl)-L-cysteine S-oxide. gamma-L-Glutamyl-S-(hercyn-2-yl)-L-cysteine S-oxide + H2O <=> S-(Hercyn-2-yl)-L-cysteine S-oxide + L-Glutamate (R11021, EC 3.5.1.118). Catalysed by gamma-glutamyl hercynylcysteine S-oxide hydrolase: egtC (CD934_31545).
5. S-(Hercyn-2-yl)-L-cysteine S-oxide <=> Ergothioneine. Reaction R11023. No gene is listed for this step.

Phenylalanine biosynthesis, chorismate => phenylpyruvate => phenylalanine (module M00024, partly present)
1. Chorismate <=> Prephenate (R01715, EC 5.4.99.5). Catalysed by chorismate mutase: CD934_25435; chorismate mutase: CD934_12780; chorismate mutase: aroH (CD934_26890).
2. Prephenate <=> Phenylpyruvate. Prephenate <=> Phenylpyruvate + H2O + CO2 (R01373, EC 4.2.1.51). Catalysed by prephenate dehydratase: CD934_14770.
3. Phenylpyruvate <=> L-Phenylalanine. L-Phenylalanine + 2-Oxoglutarate <=> Phenylpyruvate + L-Glutamate (R00694, EC 2.6.1.1, 2.6.1.9). Catalysed by aspartate aminotransferase: CD934_18420; histidinol-phosphate aminotransferase: hisC, CD934_25275, CD934_26370.

GABA (gamma-Aminobutyrate) shunt (module M00027, partly present)
1. L-Glutamate <=> 4-Aminobutanoate. Reaction R00261. No gene is listed for this step.
